Citric Acid Cycle in Nitrosomonas europaea
Subsystem of iGC535_Chlorobenzene (abzuniga22/gem3), a genome-scale metabolic model of Nitrosomonas europaea. It holds 4 reactions and 11 genes.

- Isocitrate + Nicotinamide adenine dinucleotide phosphate <=> 2-Oxoglutarate + CO2 + Nicotinamide adenine dinucleotide phosphate - reduced in the cytosol. Isocitrate dehydrogenase (NADP) (EC 1.1.1.42), encoded by ALW85_RS09005. Reaction included by getModelFromHomology
- 2-Oxoglutarate + Coenzyme A + Nicotinamide adenine dinucleotide => CO2 + Nicotinamide adenine dinucleotide - reduced + Succinyl-CoA in the cytosol. 2-Oxogluterate dehydrogenase (EC 1.2.1.52, 1.2.4.2, 1.8.1.4), encoded by ((ALW85_RS12380) or (ALW85_RS04040) or (ALW85_RS11260) or (ALW85_RS12095)) or ((ALW85_RS12375) and (ALW85_RS12380)). Reaction included by getModelFromHomology
- ATP + Coenzyme A + Succinate <=> ADP + Phosphate + Succinyl-CoA in the cytosol. Succinyl-CoA synthetase (ADP-forming) (EC 6.2.1.5), encoded by (ALW85_RS00270) and (ALW85_RS00275). Reaction included by getModelFromHomology
- Fumarate + Menaquinol 8 => Menaquinone 8 + Succinate in the cytosol. Fumarate reductase, encoded by ALW85_RS05450 and ALW85_RS05455 and ALW85_RS12360.